Path2Models BMID000000140962: Histidine metabolism
Organism: Geobacter uraniireducens (strain Rf4)
17 reactions and 27 genes.
The model assigns no subsystems; reactions are grouped by the KEGG pathway of their KEGG reaction, so a group may be only a fragment of its pathway. Arrows are two-way because the pipeline did not curate directions.

- ATP + 5-phosphoribosyl diphosphate ⇌ diphosphate(3-) + 1-(5-phospho-D-ribosyl)-ATP in the intracellular. 1-(5-phospho-D-ribosyl)-ATP:diphosphate phospho-alpha-D-ribosyl-transferase (EC 2.4.2.17), encoded by Gura_0661 or Gura_3242 or Gura_4058 or MetaCyc_GI6A_3286_MONOMER or MetaCyc_GI6A_4113_MONOMER.
- H(+) + diphosphate(3-) + 1-(5-phosphoribosyl)-5'-AMP ⇌ 1-(5-phospho-D-ribosyl)-ATP + H2O in the intracellular. Phosphoribosyl-ATP pyrophosphohydrolase (EC 3.6.1.31), encoded by Gura_4052 or MetaCyc_GI6A_4107_MONOMER.
- 3-(imidazol-4-yl)-2-oxopropyl phosphate(2-) + H2O ⇌ D-erythro-1-(imidazol-4-yl)glycerol 3-phosphate(2-) in the intracellular. D-erythro-1-(Imidazol-4-yl)glycerol 3-phosphate hydro-lyase (EC 4.2.1.19), encoded by Gura_4056 or MetaCyc_GI6A_4111_MONOMER.
- H(+) + D-erythro-1-(imidazol-4-yl)glycerol 3-phosphate(2-) + 5-amino-1-(5-phospho-D-ribosyl)imidazole-4-carboxamide(2-) + L-glutamate ⇌ 5-[(5-phospho-1-deoxy-D-ribulos-1-ylimino)methylamino]-1-(5-phospho-D-ribosyl)imidazole-4-carboxamide + L-glutamine zwitterion in the intracellular. R04558 (EC 2.4.2.-, 4.1.3.-), encoded by Gura_1692 or Gura_4053 or Gura_1691 or Gura_4055 or MetaCyc_GI6A_1712_MONOMER or MetaCyc_GI6A_1713_MONOMER or MetaCyc_GI6A_4108_MONOMER or MetaCyc_GI6A_4110_MONOMER.
- 1-(5-phospho-D-ribosyl)-5-[(5-phospho-D-ribosylamino)methylideneamino]imidazole-4-carboxamide(4-) ⇌ 5-[(5-phospho-1-deoxy-D-ribulos-1-ylimino)methylamino]-1-(5-phospho-D-ribosyl)imidazole-4-carboxamide in the intracellular. N-(5'-Phospho-D-ribosylformimino)-5-amino-1- (5''-phospho-D-ribosyl)-4-imidazolecarboxamide ketol-isomerase (EC 5.3.1.16), encoded by Gura_4054 or MetaCyc_GI6A_4109_MONOMER.
- 1-(5-phospho-D-ribosyl)-5-[(5-phospho-D-ribosylamino)methylideneamino]imidazole-4-carboxamide(4-) ⇌ 1-(5-phosphoribosyl)-5'-AMP + H2O in the intracellular. 1-(5-phospho-D-ribosyl)-AMP 1,6-hydrolase (EC 3.5.4.19), encoded by Gura_3243 or MetaCyc_GI6A_3287_MONOMER.
- H(+) + H2O + 4-Imidazolone-5-propanoate ⇌ H(+) + formyl-isoglutamine in the intracellular. R04282, no gene assigned.
- H(+) + H2O + 4-oxoglutaramate ⇌ H(+) + NH4(+) + 2-oxoglutarate in the intracellular. R00270, no gene assigned.
- 3-(imidazol-4-yl)-2-oxopropyl phosphate(2-) + L-glutamate ⇌ L-histidinol phosphate(1-) + 2-oxoglutarate in the intracellular. 5-Amino-2-oxopentanoate:2-oxoglutarate aminotransferase (EC 2.6.1.9), encoded by Gura_4286 or MetaCyc_GI6A_4342_MONOMER.
- L-histidinol(1+) + phosphate ⇌ L-histidinol phosphate(1-) + H2O in the intracellular. L-Histidinol-phosphate phosphohydrolase (EC 3.1.3.15), encoded by MetaCyc_GI6A_4111_MONOMER.
- NH4(+) + trans-urocanate ⇌ L-histidine zwitterion in the intracellular. L-histidine ammonia-lyase (urocanate-forming) (EC 4.3.1.3), no gene assigned.
- H2O + L-histidinal + NAD(+) ⇌ 2 H(+) + NADH(2-) + L-histidine zwitterion in the intracellular. L-histidinal:NAD+ oxidoreductase (EC 1.1.1.23), encoded by Gura_4057 or MetaCyc_GI6A_4112_MONOMER.
- 2 H(+) + NADH(2-) + imidazole-4-acetate ⇌ imidazole-4-acetaldehyde + H2O + NAD(+) in the intracellular. Imidazole acetaldehyde:NAD+ oxidoreductase (EC 1.2.1.3), encoded by Gura_3314.
- H(+) + NADH(2-) + L-histidinal ⇌ L-histidinol(1+) + NAD(+) in the intracellular. L-Histidinol:NAD+ oxidoreductase (EC 1.1.1.23), encoded by Gura_4057 or MetaCyc_GI6A_4112_MONOMER.
- H(+) + H2O + 4-Imidazolone-5-propanoate ⇌ H(+) + N-formimidoyl-L-glutamate(1-) in the intracellular. 4-imidazolone-5-propanoate amidohydrolase (EC 3.5.2.7), no gene assigned.
- H2O + N-formimidoyl-L-glutamate(1-) ⇌ formamide + L-glutamate in the intracellular. N-Formimino-L-glutamate formiminohydrolase (EC 3.5.3.8), encoded by MetaCyc_GI6A_2390_MONOMER.
- H(+) + 4-Imidazolone-5-propanoate ⇌ H(+) + H2O + trans-urocanate in the intracellular. 4,5-Dihydro-4-oxo-5-imidazolepropanoate hydro-lyase (EC 4.2.1.49), no gene assigned.

Genes: Gura_3314, Gura_0661, Gura_3242, Gura_4058, MetaCyc_GI6A_3286_MONOMER, MetaCyc_GI6A_4113_MONOMER, Gura_4057, MetaCyc_GI6A_4112_MONOMER, Gura_4286, MetaCyc_GI6A_4342_MONOMER, Gura_4056, MetaCyc_GI6A_4111_MONOMER, Gura_4054, MetaCyc_GI6A_4109_MONOMER, Gura_3243, MetaCyc_GI6A_3287_MONOMER, Gura_4052, MetaCyc_GI6A_4107_MONOMER, Gura_1692, Gura_4053, Gura_1691, Gura_4055, MetaCyc_GI6A_1712_MONOMER, MetaCyc_GI6A_1713_MONOMER, MetaCyc_GI6A_4108_MONOMER, MetaCyc_GI6A_4110_MONOMER, MetaCyc_GI6A_2390_MONOMER